626522.3 (emmamglass/bacterialvaginosis_interactions): Glyoxylate and dicarboxylate metabolism
Organism: Alloprevotella tannerae ATCC 51259
3 reactions and 8 genes.
The model file names no subsystems; reactions are grouped by the subsystem or pathway that their identifiers have in BiGG, VMH, KEGG or MetaCyc, so a group may be only a fragment of its pathway.
Identifiers like alq:C7Y71_001025 are KEGG genes, often of other species, which seem to stand in for this genome's matching genes.

- Glycine + NAD + Tetrahydrofolate <=> NADH + CO2 + NH3 + 5-10-Methylenetetrahydrofolate in the cytosol. Aminomethyltransferase (EC 1.4.4.2, 1.8.1.4, 2.1.2.10), encoded by alq:C7Y71_001025 or alq:C7Y71_001015 or alq:C7Y71_001030 or alq:C7Y71_001035 or alq:C7Y71_001020.
- 2-Phosphoglycolate + H2O => Phosphate + Glycolate in the cytosol. Phosphoglycolate Phosphatase, Glyoxysomal (EC 3.1.3.18), encoded by rho:RHOM_14170 or hsd:SD1D_0936.
- Glycolate + NAD <=> Glyoxalate + NADH + H+ in the cytosol. Glycolate dehydrogenase (NAD) (EC 1.1.1.26, 1.1.1.29, 1.1.99.14), encoded by alq:C7Y71_000530.